Starch and sucrose metabolism in an organism or community that the file does not name
Subsystem of SRR9220528.asm1 (Gibbons-Lab/2021_microbiome_course_data), a genome-scale metabolic model of an organism or community that the file does not name. It holds 8 reactions and 10 genes.
The model file names no subsystems; reactions are grouped by the subsystem or pathway that their identifiers have in BiGG, VMH, KEGG or MetaCyc, so a group may be only a fragment of its pathway.

1. 6PHBG_2
   Cellobiose 6 phosphate C12H21O14P + H2O -> D-Glucose 6-phosphate + D-Glucose + 2 H+  (cytosol)
   Genes: k141_14_186 or k141_14_187

2. Maltose 6  phosphate glucosidase, EC 3.2.1.122
   H2O + Maltose 6'-phosphate <-> D-Glucose 6-phosphate + D-Glucose  (cytosol)
   Genes: k141_14_186 or k141_14_187

3. Beta-glucosidase, EC 3.2.1.21, 3.2.1.74
   Cellobiose + H2O <-> 2 D-Glucose  (cytosol)
   Genes: k141_0_17 or k141_11_58

4. FFSD_2
   H2O + Sucrose 6-phosphate -> Beta-D-fructose + D-Glucose 6-phosphate  (cytosol)
   Genes: k141_43_86

5. Alpha glucosidase, EC 3.2.1.20
   H2O + Maltose -> 2 D-Glucose  (cytosol)
   Genes: k141_17_68 or k141_61_39

6. Maltose phosphorylase, EC 2.4.1.8
   Maltose + Phosphate -> Beta D Glucose 1 phosphate + D-Glucose  (cytosol)
   Genes: k141_0_210

7. PGMT_2
   Beta D Glucose 1 phosphate -> D-Glucose 6-phosphate  (cytosol)
   Genes: k141_0_211

8. MNXR86162
   Maltose + Phosphate -> H2O + Maltose 6'-phosphate  (cytosol)
   Genes: k141_17_103